One subsystem of 224308.43 (emmamglass/ProbioticsAndWomensHealth), a genome-scale metabolic model of Bacillus subtilis subsp. subtilis str. 168: 4 reactions and 5 genes.
The model file names no subsystems; reactions are grouped by the subsystem or pathway that their identifiers have in BiGG, VMH, KEGG or MetaCyc, so a group may be only a fragment of its pathway.
The model names genes by KEGG entries, such as bsu:BSU38970. These are probably homologs, not this organism's own genes.

reaction | equation | compartment | EC | gene rule | PMID
3-Hydroxybutanoate:Nad+ Oxidoreductase, Glyoxysome | (R)-3-Hydroxybutanoate + NAD <=> NADH + H+ + Acetoacetate | cytosol | 1.1.1.30 | bsu:BSU38970 | -
Succinyl-Coa:Acetoacetate Coa-Transferase | Acetoacetate + Succinyl-CoA <=> Succinate + Acetoacetyl-CoA | cytosol | 2.8.3.5 | bsu:BSU38990 or bsu:BSU38980 | -
Hydroxymethylglutaryl Coa Synthase, Mitochondrial | H2O + Acetyl-CoA + Acetoacetyl-CoA => CoA + H+ + HMG-CoA | cytosol | 2.3.3.10, 4.1.3.5 | glj:GKIL_1827 | -
Hydroxymethylglutaryl Coenzyme A Lyase | HMG-CoA => Acetyl-CoA + Acetoacetate | cytosol | 4.1.3.4 | bsu:BSU18230 | -

Genes: bsu:BSU38990, bsu:BSU38980, bsu:BSU38970, glj:GKIL_1827, bsu:BSU18230

Subsystem: Synthesis and degradation of ketone bodies